One subsystem of AGORA2 Enterococcus faecium E1185, a genome-scale metabolic model of Enterococcus faecium E1185, version 2.01: 7 reactions and 6 genes.

1. DCMP Deaminase, EC 3.5.4.12
   dCMP + H2O + H+ ⇌ dUMP + Ammonium  (cytosol)
   Genes: OGU_RS11400
   Rhea 22927; KEGG R01663; MetaNetX MNXR97185

2. Deoxycytidine Deaminase, EC 3.5.4.5
   Deoxycytidine + H2O + H+ → Deoxyuridine + Ammonium  (cytosol)
   Genes: OGU_RS15050
   Rhea 13436; KEGG R02485; MetaNetX MNXR97207

3. NAD dependent dihydoorotic acid dehydrogenase
   (S)-dihydroorotate + NAD+ → H+ + NADH + Orotate  (cytosol)
   Genes: 1138891.3.979_11.peg or 1138891.3.980_10.peg

4. DUTP Diphosphatase, EC 3.6.1.-, 3.6.1.23, 3.6.1.9
   dUTP + H2O → dUMP + H+ + Diphosphate  (cytosol)
   Genes: OGU_RS17995
   Rhea 10251; KEGG R02100; MetaNetX MNXR97822

5. Cytidine Deaminase, EC 3.5.4.5
   Cytidine + H2O + H+ → Ammonium + Uridine  (cytosol)
   Genes: OGU_RS15050
   Rhea 16072; KEGG R01878; MetaNetX MNXR97039

6. Pyrimidine-Nucleoside Phosphorylase (Uracil), EC 2.4.2.2, 2.4.2.3
   phosphate + Uridine ⇌ alpha-D-Ribose 1-phosphate + uracil  (cytosol)
   Genes: OGU_RS15040
   Rhea 24391; KEGG R01876; MetaNetX MNXR103377

7. pyrimidine nucleoside phosphorylase cytosine, EC 2.4.2.2
   cytosine + alpha-D-Ribose 1-phosphate ⇌ Cytidine + phosphate  (cytosol)
   Genes: OGU_RS15040
   MetaNetX MNXR4547

Subsystem: Pyrimidine catabolism